Arginine biosynthesis - Rhodopseudomonas palustris BisB5
KEGG pathway rpd00220
Organism: Rhodopseudomonas palustris BisB5 (Prokaryotes > Bacteria > Alphaproteobacteria > Rhodopseudomonas)
Projected from a reference pathway through KEGG orthologs, so not all of it need apply to this organism.
Class: Metabolism > Amino acid metabolism

[Ornithine biosynthesis, glutamate => ornithine (module M00028, complete in this genome)]
1) L-Glutamate => N-Acetyl-L-glutamate. Acetyl-CoA + L-Glutamate <=> CoA + N-Acetyl-L-glutamate (R00259, EC 2.3.1.1). Catalysed by glutamate N-acetyltransferase / amino-acid N-acetyltransferase: RPD_0111.
2) N-Acetyl-L-glutamate => N-Acetyl-L-glutamate 5-phosphate. ATP + N-Acetyl-L-glutamate <=> ADP + N-Acetyl-L-glutamate 5-phosphate (R02649, EC 2.7.2.8). Catalysed by acetylglutamate kinase: RPD_0072.
3) N-Acetyl-L-glutamate 5-phosphate => N-Acetyl-L-glutamate 5-semialdehyde. N-Acetyl-L-glutamate 5-semialdehyde + Orthophosphate + NADP+ <=> N-Acetyl-L-glutamate 5-phosphate + NADPH + H+ (R03443, EC 1.2.1.38). Catalysed by N-acetyl-gamma-glutamyl-phosphate reductase: RPD_2488.
4) N-Acetyl-L-glutamate 5-semialdehyde => N-Acetylornithine. N-Acetylornithine + 2-Oxoglutarate <=> N-Acetyl-L-glutamate 5-semialdehyde + L-Glutamate (R02283, EC 2.6.1.11). Catalysed by acetylornithine/N-succinyldiaminopimelate aminotransferase: RPD_0895, RPD_2300.
5) N-Acetylornithine => L-Ornithine. N-Acetylornithine + H2O <=> Acetate + L-Ornithine (R00669, EC 3.5.1.16). Catalysed by acetylornithine deacetylase: RPD_2938. Alternatively: N-Acetylornithine + L-Glutamate <=> L-Ornithine + N-Acetyl-L-glutamate (R02282, EC 2.3.1.35). Catalysed by glutamate N-acetyltransferase / amino-acid N-acetyltransferase: RPD_0111.

[Arginine biosynthesis, ornithine => arginine (module M00844, complete in this genome)]
1) Carbamoyl phosphate + L-Ornithine => L-Citrulline. Carbamoyl phosphate + L-Ornithine <=> Orthophosphate + L-Citrulline (R01398, EC 2.1.3.3). Catalysed by ornithine carbamoyltransferase: RPD_0896.
2) L-Citrulline + L-Aspartate => N-(L-Arginino)succinate. ATP + L-Citrulline + L-Aspartate <=> AMP + Diphosphate + N-(L-Arginino)succinate (R01954, EC 6.3.4.5). Catalysed by argininosuccinate synthase: RPD_0713.
3) N-(L-Arginino)succinate => L-Arginine + Fumarate. N-(L-Arginino)succinate <=> Fumarate + L-Arginine (R01086, EC 4.3.2.1). Catalysed by argininosuccinate lyase: RPD_0936.

[Ornithine-ammonia cycle (module M00978, partly present)]
1) Ammonia => L-Glutamine. ATP + L-Glutamate + Ammonia <=> ADP + Orthophosphate + L-Glutamine (R00253, EC 6.3.1.2). Catalysed by glutamine synthetase: RPD_1385, RPD_2901.
2) L-Glutamine => Carbamoyl phosphate. 2 ATP + L-Glutamine + HCO3- + H2O <=> 2 ADP + Orthophosphate + L-Glutamate + Carbamoyl phosphate (R00575, EC 6.3.5.5). Catalysed by carbamoyl-phosphate synthase large subunit: RPD_1457; carbamoyl-phosphate synthase small subunit: RPD_3986.
3) Carbamoyl phosphate => L-Citrulline. Reaction R01398 (RPD_0896), as in step 1 of module M00844.
4) L-Citrulline => N-(L-Arginino)succinate. Reaction R01954 (RPD_0713), as in step 2 of module M00844.
5) N-(L-Arginino)succinate => L-Arginine. Reaction R01086 (RPD_0936), as in step 3 of module M00844.
6) L-Arginine => CO2 + Ammonia. Reaction R13308. No gene is listed for this step.

[Further reactions]
* N-Acetyl-L-citrulline => L-Citrulline. N-Acetyl-L-citrulline + H2O <=> Acetate + L-Citrulline (R09107, EC 3.5.1.16). Catalysed by acetylornithine deacetylase: RPD_2938.
* L-Arginine => L-Ornithine + Urea. L-Arginine + H2O <=> L-Ornithine + Urea (R00551, EC 3.5.3.1). Catalysed by arginase: RPD_0950.
* L-Glutamine => Ammonia. L-Glutamine + H2O <=> L-Glutamate + Ammonia (R00256, EC 3.5.1.2, 6.3.5.5). Catalysed by glutaminase: RPD_1383; carbamoyl-phosphate synthase large subunit: RPD_1457; carbamoyl-phosphate synthase small subunit: RPD_3986; phosphoribosylformylglycinamidine synthase subunit PurQ / glutaminase: RPD_1749.
* Urea <=> Urea-1-carboxylate. ATP + Urea + HCO3- <=> ADP + Orthophosphate + Urea-1-carboxylate (R00774, EC 6.3.4.6). Catalysed by urea/guanidine carboxylase: RPD_2188.
* Urea-1-carboxylate => CO2. Urea-1-carboxylate + H2O <=> 2 CO2 + 2 Ammonia (R00005, EC 3.5.1.54). Catalysed by allophanate hydrolase: RPD_3802.
* Urea => Ammonia + HCO3-. Urea + 2 H2O <=> HCO3- + 2 Ammonia (R13420, EC 3.5.1.5). Catalysed by urease subunit alpha: RPD_3500; urease subunit beta: RPD_3503; urease subunit gamma: RPD_3504.
* 2-Oxoglutarate => L-Glutamate. L-Aspartate + 2-Oxoglutarate <=> Oxaloacetate + L-Glutamate (R00355, EC 2.6.1.1). Catalysed by aspartate aminotransferase: RPD_3925.

[Modules complete in this genome]
* Ornithine biosynthesis, glutamate => ornithine (M00028)
* Arginine biosynthesis, ornithine => arginine (M00844)
